Pathway: 2-Oxocarboxylic acid metabolism - Chlamydia muridarum Nigg CM972
KEGG pathway cmur01210
Organism: Chlamydia muridarum Nigg CM972 (Prokaryotes > Bacteria > Chlamydiota > Chlamydia)
Genes are placed on KEGG's reference pathway by orthology. The organism may not use every step.
Class: Pathway map

## Reactions
  L-Aspartate => 4-Phospho-L-aspartate. ATP + L-Aspartate <=> ADP + 4-Phospho-L-aspartate (R00480, EC 2.7.2.4). Catalysed by aspartate kinase: Y015_03370.
  4-Phospho-L-aspartate => L-Aspartate 4-semialdehyde. L-Aspartate 4-semialdehyde + Orthophosphate + NADP+ <=> 4-Phospho-L-aspartate + NADPH + H+ (R02291, EC 1.2.1.11). Catalysed by aspartate-semialdehyde dehydrogenase: Y015_03375.
  Links 2-Oxoglutarate + L-Phenylalanine and L-Glutamate + Phenylpyruvate. L-Phenylalanine + 2-Oxoglutarate <=> Phenylpyruvate + L-Glutamate (R00694, EC 2.6.1.1). Catalysed by aspartate aminotransferase: Y015_00030.
  Links 2-Oxoglutarate + L-Tyrosine and L-Glutamate + 3-(4-Hydroxyphenyl)pyruvate. L-Tyrosine + 2-Oxoglutarate <=> 3-(4-Hydroxyphenyl)pyruvate + L-Glutamate (R00734, EC 2.6.1.1). Catalysed by aspartate aminotransferase: Y015_00030.
  2-Oxoglutarate => Succinyl-CoA. 2-Oxoglutarate + CoA + NAD+ <=> Succinyl-CoA + CO2 + NADH + H+ (R08549, EC 1.2.1.105). Catalysed by 2-oxoglutarate dehydrogenase E1 component: Y015_01700; dihydrolipoyl dehydrogenase: Y015_04485; 2-oxoglutarate dehydrogenase E2 component (dihydrolipoamide succinyltransferase): Y015_01705, Y015_03575.
  2-Oxoadipate => Glutaryl-CoA. 2-Oxoadipate + CoA + NAD+ <=> Glutaryl-CoA + CO2 + NADH + H+ (R01933, EC 1.2.1.-). Catalysed by dihydrolipoyl dehydrogenase: Y015_04485; 2-oxoglutarate dehydrogenase E2 component (dihydrolipoamide succinyltransferase): Y015_01705, Y015_03575.
  Pyruvate => Acetyl-CoA. Pyruvate + CoA + NAD+ <=> Acetyl-CoA + CO2 + NADH + H+ (R00209, EC 1.2.1.104). Catalysed by pyruvate dehydrogenase E1 component subunit alpha: Y015_02730; pyruvate dehydrogenase E1 component subunit beta: Y015_02735; dihydrolipoyl dehydrogenase: Y015_04485; pyruvate dehydrogenase E2 component (dihydrolipoyllysine-residue acetyltransferase): Y015_02740.
  3-Methyl-2-oxobutanoic acid => 2-Methylpropanoyl-CoA. 3-Methyl-2-oxobutanoic acid + CoA + NAD+ <=> 2-Methylpropanoyl-CoA + CO2 + NADH + H+ (R01210, EC 1.2.1.25). Catalysed by dihydrolipoyl dehydrogenase: Y015_04485; 2-oxoisovalerate dehydrogenase E1 component: Y015_03255.
  (S)-3-Methyl-2-oxopentanoic acid => (S)-2-Methylbutanoyl-CoA. (S)-3-Methyl-2-oxopentanoic acid + CoA + NAD+ <=> (S)-2-Methylbutanoyl-CoA + CO2 + NADH + H+ (R03171, EC 1.2.1.25). Catalysed by dihydrolipoyl dehydrogenase: Y015_04485; 2-oxoisovalerate dehydrogenase E1 component: Y015_03255.
  Oxaloacetate <=> L-Aspartate. L-Aspartate + 2-Oxoglutarate <=> Oxaloacetate + L-Glutamate (R00355, EC 2.6.1.1). Catalysed by aspartate aminotransferase: Y015_00030.
  4-Methyl-2-oxopentanoate => 3-Methylbutanoyl-CoA. 4-Methyl-2-oxopentanoate + CoA + NAD+ <=> 3-Methylbutanoyl-CoA + CO2 + NADH + H+ (R01651, EC 1.2.1.25). Catalysed by dihydrolipoyl dehydrogenase: Y015_04485; 2-oxoisovalerate dehydrogenase E1 component: Y015_03255.

## Modules complete in this genome
  Citrate cycle, second carbon oxidation, 2-oxoglutarate => oxaloacetate (M00011)
  Pyruvate oxidation, pyruvate => acetyl-CoA (M00307)
